651822.3 (emmamglass/ProbioticsAndWomensHealth): Histidine metabolism
Organism: Fretibacterium fastidiosum
6 reactions and 11 genes.
The model file names no subsystems; reactions are grouped by the subsystem or pathway that their identifiers have in BiGG, VMH, KEGG or MetaCyc, so a group may be only a fragment of its pathway.
Gene identifiers with a prefix, such as meso:BSQ44_06720, appear to be sequence matches in KEGG and can belong to other species.

- 4-Imidazolone-5-propanoate + H2O -> N-Formimino-L-glutamate in the cytosol. 4-imidazolone-5-propanoate amidohydrolase (EC 3.5.2.7), encoded by meso:BSQ44_06720 or mali:EYF70_01545 or sbr:SY1_09400.
- 5-Formiminotetrahydrofolate + L-Glutamate <-> Tetrahydrofolate + N-Formimino-L-glutamate in the cytosol. 5-Formiminotetrahydrofolate:L-glutamate N-formiminotransferase (EC 2.1.2.5), encoded by aco:Amico_1539 or psyt:DSAG12_00815.
- 4-Imidazolone-5-propanoate <-> Urocanate + H2O in the cytosol. 4,5-Dihydro-4-oxo-5-imidazolepropanoate hydro-lyase (EC 4.2.1.49), encoded by sbr:SY1_05900.
- imidazole acetol-phosphate + L-Glutamate <-> L-histidinol-phosphate + 2-Oxoglutarate in the cytosol. 5-Amino-2-oxopentanoate:2-oxoglutarate aminotransferase (EC 2.6.1.9), encoded by sbr:SY1_20750.
- H2O + L-histidinol-phosphate -> L-Histidinol + Phosphate in the cytosol. HISTIDPHOS-RXN (EC 3.1.3.15), encoded by mpsy:CEK71_09905.
- L-Histidine -> Urocanate + NH3 in the cytosol. L-Histidine Ammonia-Lyase (Urocanate-Forming) (EC 4.3.1.3), encoded by bpro:PMF13cell1_02167 or cpor:BED41_09245 or sbr:SY1_03200.

Genes: meso:BSQ44_06720, mali:EYF70_01545, sbr:SY1_09400, aco:Amico_1539, psyt:DSAG12_00815, sbr:SY1_05900, sbr:SY1_20750, bpro:PMF13cell1_02167, cpor:BED41_09245, sbr:SY1_03200, mpsy:CEK71_09905